Nucleotide Salvage Pathway in an organism or community that the file does not name
Subsystem of SRR9274669.asm1 (Gibbons-Lab/2021_microbiome_course_data), a genome-scale metabolic model of an organism or community that the file does not name. It holds 120 reactions and 59 genes.
The model file names no subsystems; reactions are grouped by the subsystem or pathway that their identifiers have in BiGG, VMH, KEGG or MetaCyc, so a group may be only a fragment of its pathway.

1. 3'-nucleotidase (UMP) (periplasm) (3NTD2pp), EC 3.1.3.6
   3 UMP + H2O -> Phosphate + Uridine  (periplasm)
   Genes: k141_209_83

2. 3'-nucleotidase (CMP) (periplasm) (3NTD4pp), EC 3.1.3.6
   3 CMP + H2O -> Cytidine + Phosphate  (periplasm)
   Genes: k141_209_83 or k141_264_15

3. 3'-nucleotidase (AMP) (periplasm) (3NTD7pp), EC 3.1.3.6
   3 AMP + H2O -> Adenosine + Phosphate  (periplasm)
   Genes: k141_209_83 or k141_264_15

4. 3'-nucleotidase (GMP) (periplasm) (3NTD9pp), EC 3.1.3.6
   Guanosine 3 phosphate + H2O -> Guanosine + Phosphate  (periplasm)
   Genes: k141_209_83

5. Adenylate kinase (ADK1), EC 2.7.4.3
   AMP + ATP <-> 2 ADP  (cytosol)
   Genes: k141_234_41

6. Adentylate kinase (GTP) (ADK3), EC 2.7.4.10, 2.7.4.4
   AMP + GTP <-> ADP + GDP  (cytosol)
   Genes: k141_234_41

7. Adenylate cyclase (ADNCYC), EC 4.6.1.1
   ATP -> CAMP + Diphosphate  (cytosol)

8. 3',5'-cyclic-nucleotide phosphodiesterase (PDE1), EC 3.1.4.17, 3.1.4.53
   CAMP + H2O -> AMP + H+  (cytosol)
   Genes: k141_167_16

9. ADPribose diphosphatase (ADPRDP), EC 3.6.1.13
   ADPribose + H2O -> AMP + 2 H+ + Alpha-D-Ribose 5-phosphate  (cytosol)
   Genes: k141_192_27

10. AMP nucleosidase (AMPN), EC 3.2.2.4
   AMP + H2O -> Adenine + Alpha-D-Ribose 5-phosphate  (cytosol)
   Genes: k141_48_5

11. Adenine phosphoribosyltransferase (ADPT), EC 2.4.2.7, 2.4.2.8
   Adenine + 5-Phospho-alpha-D-ribose 1-diphosphate -> AMP + Diphosphate  (cytosol)
   Genes: k141_118_14 or k141_234_40 or k141_247_13 or k141_36_24

12. Purine-nucleoside phosphorylase (Adenosine) (PUNP1), EC 2.4.2.1
   Adenosine + Phosphate <-> Adenine + Alpha-D-Ribose 1-phosphate  (cytosol)
   Genes: k141_144_13 or k141_57_15

13. Purine-nucleoside phosphorylase (Deoxyadenosine) (PUNP2), EC 2.4.2.1
   Deoxyadenosine + Phosphate <-> 2-Deoxy-D-ribose 1-phosphate + Adenine  (cytosol)
   Genes: k141_144_13 or k141_57_15

14. Deoxyuridine phosphorylase (DURIPP), EC 2.4.2.1, 2.4.2.2, 2.4.2.3, 2.4.2.4
   Deoxyuridine + Phosphate <-> 2-Deoxy-D-ribose 1-phosphate + Uracil  (cytosol)
   Genes: k141_144_13 or k141_57_15

15. Purine-nucleoside phosphorylase (Deoxyguanosine) (PUNP4), EC 2.4.2.1, 2.4.2.4
   Deoxyguanosine + Phosphate <-> 2-Deoxy-D-ribose 1-phosphate + Guanine  (cytosol)
   Genes: k141_144_13 or k141_57_15

16. Purine-nucleoside phosphorylase (Deoxyinosine) (PUNP6), EC 2.4.2.1, 2.4.2.4
   Deoxyinosine + Phosphate <-> 2-Deoxy-D-ribose 1-phosphate + Hypoxanthine  (cytosol)
   Genes: k141_144_13 or k141_57_15

17. Thymidine phosphorylase (TMDPP), EC 2.4.2.2, 2.4.2.4
   Phosphate + Thymidine <-> 2-Deoxy-D-ribose 1-phosphate + Thymine  (cytosol)
   Genes: k141_57_15

18. Hypoxanthine phosphoribosyltransferase (Hypoxanthine) (HXPRT), EC 2.4.2.8
   Hypoxanthine + 5-Phospho-alpha-D-ribose 1-diphosphate -> IMP + Diphosphate  (cytosol)
   Genes: k141_234_40

19. 5'-nucleotidase (IMP) (NTD11), EC 3.1.3.5, 3.1.3.99
   H2O + IMP -> Inosine + Phosphate  (cytosol)
   Genes: k141_264_15

20. Purine-nucleoside phosphorylase (Inosine) (PUNP5), EC 2.4.2.1, 2.4.2.15
   Inosine + Phosphate <-> Hypoxanthine + Alpha-D-Ribose 1-phosphate  (cytosol)
   Genes: k141_144_13 or k141_57_15

21. Purine-nucleoside phosphorylase (Guanosine) (PUNP3), EC 2.4.2.1, 2.4.2.15
   Guanosine + Phosphate <-> Guanine + Alpha-D-Ribose 1-phosphate  (cytosol)
   Genes: k141_144_13 or k141_57_15

22. Guanine deaminase (GUAD), EC 3.5.4.3
   Guanine + H2O + H+ -> Ammonium + Xanthine  (cytosol)
   Genes: k141_81_94

23. Purine-nucleoside phosphorylase (Xanthosine) (PUNP7), EC 2.4.2.-, 2.4.2.1
   Phosphate + Xanthosine <-> Alpha-D-Ribose 1-phosphate + Xanthine  (cytosol)
   Genes: k141_57_15

24. Xanthine phosphoribosyltransferase (XPPT), EC 2.4.2.22, 2.4.2.8
   5-Phospho-alpha-D-ribose 1-diphosphate + Xanthine -> Diphosphate + Xanthosine 5'-phosphate  (cytosol)
   Genes: k141_118_14 or k141_234_40

25. 5'-nucleotidase (XMP) (NTD10), EC 3.1.3.5
   H2O + Xanthosine 5'-phosphate -> Phosphate + Xanthosine  (cytosol)
   Genes: k141_264_15 or k141_37_11

26. Guanine phosphoribosyltransferase (GUAPRT), EC 2.4.2.22, 2.4.2.7, 2.4.2.8
   Guanine + 5-Phospho-alpha-D-ribose 1-diphosphate -> GMP + Diphosphate  (cytosol)
   Genes: k141_234_40 or k141_247_13 or k141_36_24

27. Guanylate kinase (GMP:ATP) (GK1), EC 2.7.4.8
   ATP + GMP <-> ADP + GDP  (cytosol)
   Genes: k141_100_65

28. 5'-nucleotidase (GMP) (NTD9), EC 3.1.3.5
   GMP + H2O -> Guanosine + Phosphate  (cytosol)
   Genes: k141_264_15 or k141_37_11

29. Dihydrouracil dehydrogenase (NAD) (DURADx), EC 1.3.1.1
   5,6-dihydrouracil + NAD+ <-> H+ + NADH + Uracil  (cytosol)
   Genes: k141_19_19

30. Uracil phosphoribosyltransferase (UPPRT), EC 2.4.2.9
   5-Phospho-alpha-D-ribose 1-diphosphate + Uracil -> Diphosphate + UMP  (cytosol)
   Genes: k141_155_12

31. 5'-nucleotidase (UMP) (NTD2), EC 3.1.3.5
   H2O + UMP -> Phosphate + Uridine  (cytosol)
   Genes: k141_264_15 or k141_37_11

32. Uridine kinase  ATPUridine (URIK1), EC 2.7.1.213, 2.7.1.48
   ATP + Uridine -> ADP + H+ + UMP  (cytosol)
   Genes: k141_154_21 or k141_230_27

33. UMP kinase (UMPK), EC 2.7.4.14, 2.7.4.22, 2.7.4.4
   ATP + UMP <-> ADP + UDP  (cytosol)
   Genes: k141_19_17 or k141_262_88 or k141_278_41 or (k141_262_88 and k141_278_41)

34. Uridine kinase (GTP:Uridine) (URIK2), EC 2.7.1.48
   GTP + Uridine -> GDP + H+ + UMP  (cytosol)
   Genes: k141_154_21 or k141_230_27

35. Ap4A synthetase (AP4AS), EC 2.7.7
   2 ATP + H+ -> P1,P4-Bis(5'-adenosyl) tetraphosphate + Diphosphate  (cytosol)
   Genes: k141_191_66 or k141_44_14

36. Ap4A hydrolase (AP4AH), EC 3.6.1.41
   P1,P4-Bis(5'-adenosyl) tetraphosphate + H2O -> 2 ADP + 2 H+  (cytosol)

37. ATP amine hydrolysis (spontaneous) (ATPHs), EC 3.5.4.17, 3.5.4.18
   ATP + H2O + H+ -> ITP + Ammonium  (cytosol)
   Genes: none (spontaneous)

38. Adentylate kinase (ITP) (ADK4)
   AMP + ITP <-> ADP + IDP  (cytosol)
   Genes: k141_234_41

39. Nucleoside-triphosphatase (ITP) (NTP10), EC 3.6.1.5
   H2O + ITP -> H+ + IDP + Phosphate  (cytosol)
   Genes: k141_262_98

40. Nucleoside triphosphate pyrophosphorylase (itp) (NTPP9), EC 3.6.1.-, 3.6.1.8, 3.6.1.9
   H2O + ITP -> H+ + IMP + Diphosphate  (cytosol)
   Genes: k141_209_75 or k141_229_1

41. Cytosine deaminase (CSND), EC 3.5.4.1
   Cytosine + H2O + H+ -> Ammonium + Uracil  (cytosol)
   Genes: k141_262_80

42. Cytidylate kinase (CMP) (CYTK1), EC 2.7.4.14, 2.7.4.25
   ATP + CMP <-> ADP + CDP  (cytosol)
   Genes: k141_19_17 or k141_278_41

43. Nucleoside-diphosphate kinase (ATP:CDP) (NDPK3), EC 2.7.4.6
   ATP + CDP <-> ADP + CTP  (cytosol)
   Genes: k141_101_55 or k141_234_41

44. Nucleoside-triphosphatase (CTP) (NTP5), EC 3.6.1.15, 3.6.1.5
   CTP + H2O -> CDP + H+ + Phosphate  (cytosol)
   Genes: k141_262_98

45. Pyruvate kinase(4) (PYK4), EC 2.7.1.40
   CDP + H+ + Phosphoenolpyruvate -> CTP + Pyruvate  (cytosol)
   Genes: k141_116_47

46. Nucleoside triphosphate pyrophosphorylase (ctp) (NTPP4), EC 3.6.1.65, 3.6.1.8, 3.6.1.9
   CTP + H2O -> CMP + H+ + Diphosphate  (cytosol)
   Genes: k141_142_14 or k141_229_1

47. Ribonucleoside triphosphate reductase  CTP (RNTR3), EC 1.17.4.2
   CTP + Reduced thioredoxin -> DCTP + H2O + Oxidized thioredoxin  (cytosol)
   Genes: k141_100_54 or k141_262_75 or (k141_100_54 and k141_100_55)

48. DCTP deaminase (DCTPD), EC 3.5.4.13
   DCTP + H2O + H+ -> DUTP + Ammonium  (cytosol)
   Genes: k141_156_8

49. DUTP diphosphatase (DUTPDP), EC 3.6.1.-, 3.6.1.23, 3.6.1.9
   DUTP + H2O -> DUMP + H+ + Diphosphate  (cytosol)
   Genes: k141_229_1 or k141_92_74

50. 5'-nucleotidase (dUMP) (NTD1), EC 3.1.3.5, 3.1.3.89
   DUMP + H2O -> Deoxyuridine + Phosphate  (cytosol)
   Genes: k141_264_15 or k141_37_11

51. Deoxyuridine kinase (ATP:Deoxyuridine) (DURIK1), EC 2.7.1.145, 2.7.1.21
   ATP + Deoxyuridine -> ADP + DUMP + H+  (cytosol)
   Genes: k141_262_117

52. Thymidylate synthase (TMDS), EC 2.1.1.45
   DUMP + 5,10-Methylenetetrahydrofolate -> 7,8-Dihydrofolate + DTMP  (cytosol)
   Genes: k141_278_27

53. DTMP kinase (DTMPK), EC 2.7.4.12, 2.7.4.13, 2.7.4.9
   ATP + DTMP <-> ADP + DTDP  (cytosol)

54. Nucleoside-diphosphate kinase (ATP:dTDP) (NDPK4), EC 2.7.4.6
   ATP + DTDP <-> ADP + DTTP  (cytosol)
   Genes: k141_101_55 or k141_234_41

55. Nucleoside triphosphate pyrophosphorylase (dttp) (NTPP7), EC 3.6.1.19, 3.6.1.9
   DTTP + H2O -> DTMP + H+ + Diphosphate  (cytosol)
   Genes: k141_211_29 or k141_229_1

56. 5'-nucleotidase (dTMP) (NTD5), EC 3.1.3.35, 3.1.3.5, 3.1.3.89
   DTMP + H2O -> Phosphate + Thymidine  (cytosol)
   Genes: k141_264_15 or k141_37_11

57. Thymidine kinase (ATP:thymidine) (TMDK1), EC 2.7.1.145, 2.7.1.21
   ATP + Thymidine -> ADP + DTMP + H+  (cytosol)
   Genes: k141_262_117

58. Uridylate kinase (dUMP) (URIDK2r), EC 2.7.4.13, 2.7.4.4, 2.7.4.9
   ATP + DUMP <-> ADP + DUDP  (cytosol)
   Genes: k141_262_88 or k141_278_41

59. Nucleoside-diphosphate kinase (ATP:dUDP) (NDPK6), EC 2.7.4.6
   ATP + DUDP <-> ADP + DUTP  (cytosol)
   Genes: k141_101_55 or k141_234_41

60. Nucleoside-diphosphate kinase (ATP:dCDP) (NDPK7), EC 2.7.4.6
   ATP + DCDP <-> ADP + DCTP  (cytosol)
   Genes: k141_101_55 or k141_234_41

61. Nucleoside triphosphate pyrophosphorylase (dctp) (NTPP3), EC 3.6.1.12, 3.6.1.65, 3.6.1.9
   DCTP + H2O -> DCMP + H+ + Diphosphate  (cytosol)
   Genes: k141_142_14 or k141_229_1

62. Cytidylate kinase (dCMP) (CYTK2), EC 2.7.4.13, 2.7.4.14, 2.7.4.25
   ATP + DCMP <-> ADP + DCDP  (cytosol)
   Genes: k141_278_41

63. 5'-nucleotidase (dCMP) (NTD3), EC 3.1.3.5, 3.1.3.89
   DCMP + H2O -> Deoxycytidine + Phosphate  (cytosol)
   Genes: k141_264_15 or k141_37_11

64. Deoxycytidine deaminase (DCYTD), EC 3.5.4.5
   Deoxycytidine + H2O + H+ -> Deoxyuridine + Ammonium  (cytosol)
   Genes: k141_156_8

65. Ribonucleoside-triphosphate reductase (CTP) (flavodoxin) (RNTR3c)
   CTP + Flavodoxin (reduced) - obsolete -> DCTP + Flavodoxin (oxidized) - obsolete + H2O  (cytosol)
   Genes: k141_100_54 or (k141_100_54 and k141_257_1) or (k141_100_54 and k141_28_52)

66. Ribonucleoside-diphosphate reductase (CDP) (RNDR3), EC 1.17.4.1
   CDP + Reduced thioredoxin -> DCDP + H2O + Oxidized thioredoxin  (cytosol)
   Genes: k141_262_16 or k141_262_75 or k141_28_118 or k141_71_14

67. Diguanylate cyclase (DGUNC)
   2 GTP -> Cyclic diguanosine monophosphate + 2 Diphosphate  (cytosol)
   Genes: k141_190_45 or k141_219_18 or k141_249_71 or k141_267_6 or k141_28_45

68. GTP diphosphohydrolase (GTPH1), EC 3.6.1.5
   GTP + 2 H2O -> GMP + 2 H+ + 2 Phosphate  (cytosol)
   Genes: k141_264_9

69. GTP amine hydrolysis (spontaneous) (GTPHs)
   GTP + H2O + H+ -> Ammonium + XTP  (cytosol)
   Genes: none (spontaneous)

70. Nucleoside triphosphate pyrophosphorylase (xtp) (NTPP11), EC 3.6.1.-, 3.6.1.66
   H2O + XTP -> H+ + Diphosphate + Xanthosine 5'-phosphate  (cytosol)
   Genes: k141_209_75 or k141_229_1

71. Guanylate cyclase (GUACYC), EC 4.6.1.1, 4.6.1.2
   GTP -> 3',5'-Cyclic GMP + Diphosphate  (cytosol)
   Genes: k141_28_45

72. 3',5'-cyclic-nucleotide phosphodiesterase (PDE4), EC 3.1.4.17, 3.1.4.35
   3',5'-Cyclic GMP + H2O -> GMP + H+  (cytosol)
   Genes: k141_167_16

73. Linear diguanylate phosphodiesterase (LDGUNPD)
   5-Phosphoguanylyl(3->5)guanosine + H2O -> 2 GMP + H+  (cytosol)

74. Nucleoside-diphosphate kinase (ATP:GDP) (NDPK1), EC 2.7.4.6
   ATP + GDP <-> ADP + GTP  (cytosol)
   Genes: k141_101_55 or k141_234_41

75. Nucleoside-diphosphate kinase (ATP:UDP) (NDPK2), EC 2.7.4.6
   ATP + UDP <-> ADP + UTP  (cytosol)
   Genes: k141_101_55 or k141_234_41

76. Nucleoside triphosphate pyrophosphorylase (utp) (NTPP8), EC 3.6.1.8, 3.6.1.9
   H2O + UTP -> H+ + Diphosphate + UMP  (cytosol)
   Genes: k141_211_29 or k141_229_1

77. Ribonucleoside triphosphate reductase  UTP (RNTR4), EC 1.17.4.2
   Reduced thioredoxin + UTP -> DUTP + H2O + Oxidized thioredoxin  (cytosol)
   Genes: k141_100_54 or k141_262_75 or (k141_100_54 and k141_100_55)

78. Ribonucleoside-triphosphate reductase (UTP) (flavodoxin) (RNTR4c)
   Flavodoxin (reduced) - obsolete + UTP -> DUTP + Flavodoxin (oxidized) - obsolete + H2O  (cytosol)
   Genes: k141_100_54 or (k141_100_54 and k141_257_1) or (k141_100_54 and k141_28_52)

79. Nicotinate-nucleotide adenylyltransferase (NNATr), EC 2.7.7.1, 2.7.7.18
   ATP + H+ + Nicotinate D-ribonucleotide <-> Deamino-NAD+ + Diphosphate  (cytosol)
   Genes: k141_100_66

80. 5'-nucleotidase (XMP) (NTD10pp), EC 3.1.3.5
   H2O + Xanthosine 5'-phosphate -> Phosphate + Xanthosine  (periplasm)
   Genes: k141_37_11

81. 5'-nucleotidase (dIMP) (periplasm) (NTD12pp)
   DIMP C10H12N4O7P + H2O -> Deoxyinosine + Phosphate  (periplasm)
   Genes: k141_37_11

82. 5'-nucleotidase (dUMP) (NTD1pp), EC 3.1.3.5, 3.1.3.89
   DUMP + H2O -> Deoxyuridine + Phosphate  (periplasm)
   Genes: k141_37_11

83. 5'-nucleotidase (UMP) (NTD2pp), EC 3.1.3.5
   H2O + UMP -> Phosphate + Uridine  (periplasm)
   Genes: k141_209_83 or k141_37_11

84. 5'-nucleotidase (dCMP) (NTD3pp), EC 3.1.3.5, 3.1.3.89
   DCMP + H2O -> Deoxycytidine + Phosphate  (periplasm)
   Genes: k141_37_11

85. 5'-nucleotidase (CMP) (NTD4), EC 3.1.3.5, 3.1.3.91
   CMP + H2O -> Cytidine + Phosphate  (cytosol)
   Genes: k141_264_15 or k141_37_11

86. ATP:cytidine 5'-phosphotransferase (CYTDK1), EC 2.7.1.213, 2.7.1.48
   ATP + Cytidine -> ADP + CMP + H+  (cytosol)
   Genes: k141_154_21 or k141_230_27

87. Cytidine kinase (GTP) (CYTDK2), EC 2.7.1.213, 2.7.1.48
   Cytidine + GTP -> CMP + GDP + H+  (cytosol)
   Genes: k141_154_21 or k141_230_27

88. 5'-nucleotidase (dTMP) (NTD5pp), EC 3.1.3.35, 3.1.3.5, 3.1.3.89
   DTMP + H2O -> Phosphate + Thymidine  (periplasm)
   Genes: k141_37_11

89. 5'-nucleotidase (dAMP) (NTD6pp), EC 3.1.3.5, 3.1.3.89
   DAMP + H2O -> Deoxyadenosine + Phosphate  (periplasm)
   Genes: k141_37_11

90. 5'-nucleotidase (AMP) (NTD7), EC 3.1.3.5
   AMP + H2O -> Adenosine + Phosphate  (cytosol)
   Genes: k141_264_15 or k141_37_11

91. Adenosine deaminase (ADA), EC 3.5.4.4
   Adenosine + H2O + H+ -> Inosine + Ammonium  (cytosol)
   Genes: k141_262_80

92. Adenosine kinase (ADNK1), EC 2.7.1.20, 2.7.1.74
   Adenosine + ATP -> ADP + AMP + H+  (cytosol)
   Genes: k141_155_21 or k141_234_41

93. 5'-nucleotidase (dGMP) (NTD8pp), EC 3.1.3.5, 3.1.3.89
   DGMP + H2O -> Deoxyguanosine + Phosphate  (periplasm)
   Genes: k141_37_11

94. Nucleoside-triphosphatase (GTP) (NTP3), EC 3.6.1.15, 3.6.1.5, 3.6.5.1, 3.6.5.2, 3.6.5.3, 3.6.5.4, 3.6.5.5, 3.6.5.6
   GTP + H2O -> GDP + H+ + Phosphate  (cytosol)
   Genes: k141_207_53 or k141_262_105 or k141_262_98 or k141_38_3 or k141_92_24 or (k141_143_9 and k141_207_53 and k141_209_75 and k141_262_39)

95. Nucleoside triphosphate pyrophosphorylase (gtp) (NTPP2), EC 3.6.1.-, 3.6.1.8, 3.6.1.9
   GTP + H2O -> GMP + H+ + Diphosphate  (cytosol)
   Genes: k141_192_27 or k141_229_1

96. Nucleoside triphosphate pyrophosphorylase (atp) (NTPP6), EC 3.6.1.8, 3.6.1.9
   ATP + H2O -> AMP + H+ + Diphosphate  (cytosol)
   Genes: k141_229_1

97. Nucleoside triphosphate tripolyhydrolase (NTPTP2)
   GTP + H2O -> Guanosine + Inorganic triphosphate  (cytosol)
   Genes: k141_92_73

98. Pyruvate kinase(2) (PYK2), EC 2.7.1.40
   H+ + Phosphoenolpyruvate + UDP -> Pyruvate + UTP  (cytosol)
   Genes: k141_116_47

99. Pyruvate kinase(3) (PYK3), EC 2.7.1.40
   GDP + H+ + Phosphoenolpyruvate -> GTP + Pyruvate  (cytosol)
   Genes: k141_116_47

100. Ribonucleoside-diphosphate reductase (ADP) (RNDR1), EC 1.17.4.1
   ADP + Reduced thioredoxin -> DADP + H2O + Oxidized thioredoxin  (cytosol)
   Genes: k141_262_16 or k141_262_75 or k141_28_118 or k141_71_14

101. Deoxyadenylate kinase (DADK), EC 2.7.4.11, 2.7.4.13, 2.7.4.3
   ATP + DAMP <-> ADP + DADP  (cytosol)
   Genes: k141_234_41

102. Nucleoside-diphosphate kinase (ATP:dADP) (NDPK8), EC 2.7.4.6
   ATP + DADP <-> ADP + DATP  (cytosol)
   Genes: k141_101_55 or k141_234_41

103. DATP amine hydrolysis (spontaneous) (DATPHs)
   DATP + H2O + H+ -> DITP(4-) + Ammonium  (cytosol)
   Genes: none (spontaneous)

104. Nucleoside-triphosphatase (dITP) (NTP11)
   DITP(4-) + H2O -> DIDP; 2'-deoxyinosine-5'-diphosphate(3-) + H+ + Phosphate  (cytosol)
   Genes: k141_209_75

105. Nucleoside triphosphate pyrophosphorylase (ditp) (NTPP10), EC 3.6.1.-, 3.6.1.66
   DITP(4-) + H2O -> DIMP C10H12N4O7P + H+ + Diphosphate  (cytosol)
   Genes: k141_209_75 or k141_229_1

106. 5'-nucleotidase (dIMP) (NTD12)
   DIMP C10H12N4O7P + H2O -> Deoxyinosine + Phosphate  (cytosol)
   Genes: k141_264_15

107. Nucleoside triphosphate pyrophosphorylase (datp) (NTPP5), EC 3.6.1.19, 3.6.1.9
   DATP + H2O -> DAMP + H+ + Diphosphate  (cytosol)
   Genes: k141_229_1

108. 5'-nucleotidase (dAMP) (NTD6), EC 3.1.3.5, 3.1.3.89
   DAMP + H2O -> Deoxyadenosine + Phosphate  (cytosol)
   Genes: k141_264_15 or k141_37_11

109. Deoxyadenosine deaminase (DADA), EC 3.5.4.4
   Deoxyadenosine + H2O + H+ -> Deoxyinosine + Ammonium  (cytosol)
   Genes: k141_262_80

110. Ribonucleoside-diphosphate reductase (GDP) (RNDR2), EC 1.17.4.1
   GDP + Reduced thioredoxin -> DGDP + H2O + Oxidized thioredoxin  (cytosol)
   Genes: k141_262_16 or k141_262_75 or k141_28_118 or k141_71_14

111. Deoxyguanylate kinase (dGMP:ATP) (DGK1), EC 2.7.4.12, 2.7.4.13, 2.7.4.8
   ATP + DGMP <-> ADP + DGDP  (cytosol)
   Genes: k141_100_65

112. Nucleoside-diphosphate kinase (ATP:dGDP) (NDPK5), EC 2.7.4.6
   ATP + DGDP <-> ADP + DGTP  (cytosol)
   Genes: k141_101_55 or k141_234_41

113. Nucleoside triphosphate pyrophosphorylase (dgtp) (NTPP1), EC 3.6.1.-, 3.6.1.19, 3.6.1.9
   DGTP + H2O -> DGMP + H+ + Diphosphate  (cytosol)
   Genes: k141_192_27 or k141_229_1

114. 5'-nucleotidase (dGMP) (NTD8), EC 3.1.3.5, 3.1.3.89
   DGMP + H2O -> Deoxyguanosine + Phosphate  (cytosol)
   Genes: k141_264_15 or k141_37_11

115. Nucleoside triphosphate tripolyhydrolase (NTPTP1), EC 3.1.5.1
   DGTP + H2O -> Deoxyguanosine + Inorganic triphosphate  (cytosol)
   Genes: k141_92_73

116. Ribonucleoside-diphosphate reductase (UDP) (RNDR4), EC 1.17.4.1
   Reduced thioredoxin + UDP -> DUDP + H2O + Oxidized thioredoxin  (cytosol)
   Genes: k141_262_16 or k141_262_75 or k141_28_118 or k141_71_14

117. Ribonucleoside triphosphate reductase  ATP (RNTR1), EC 1.17.4.2
   ATP + Reduced thioredoxin -> DATP + H2O + Oxidized thioredoxin  (cytosol)
   Genes: k141_100_54 or k141_262_75 or (k141_100_54 and k141_100_55)

118. Ribonucleoside-triphosphate reductase (ATP) (flavodoxin) (RNTR1c)
   ATP + Flavodoxin (reduced) - obsolete -> DATP + Flavodoxin (oxidized) - obsolete + H2O  (cytosol)
   Genes: k141_100_54 or (k141_100_54 and k141_257_1) or (k141_100_54 and k141_28_52)

119. Ribonucleoside triphosphate reductase  GTP (RNTR2), EC 1.17.4.2
   GTP + Reduced thioredoxin -> DGTP + H2O + Oxidized thioredoxin  (cytosol)
   Genes: k141_100_54 or k141_262_75 or (k141_100_54 and k141_100_55)

120. Ribonucleoside-triphosphate reductase (GTP) (flavodoxin) (RNTR2c)
   Flavodoxin (reduced) - obsolete + GTP -> DGTP + Flavodoxin (oxidized) - obsolete + H2O  (cytosol)
   Genes: k141_100_54 or (k141_100_54 and k141_257_1) or (k141_100_54 and k141_28_52)